Ubiquinone and other terpenoid-quinone biosynthesis in Clostridium innocuum 2959
Subsystem of AGORA2 Clostridium innocuum 2959, a genome-scale metabolic model of Clostridium innocuum 2959, version 2.01. It holds 12 reactions and 2 genes.

- 2-Demethylmenaquinone 8 + S-Adenosyl-L-methionine <=> S-Adenosyl-L-homocysteine + H+ + Menaquinone 8 in the cytosol. S-adenosylmethione:2-demthylmenaquinone methyltransferase (menaquinone 8), encoded by g.32468.CDS.436.
- S-Adenosyl-L-methionine + Demethylphylloquinone <=> S-Adenosyl-L-homocysteine + H+ + phylloquinone in the cytosol. 2-heptaprenyl-1,4-naphthoquinone methyltransferase (EC 2.1.1.163) (EC 2.1.1.-), encoded by g.32468.CDS.436.
- chorismate => 4-hydroxybenzoate + Pyruvate in the cytosol. Chorismate pyruvate lyase (EC 4.1.3.40), no gene assigned.
- 4-hydroxybenzoate + all-trans-Octaprenyl diphosphate => 3-Octaprenyl-4-hydroxybenzoate + Diphosphate in the cytosol. Hydroxybenzoate octaprenyltransferase (EC 2.5.1.39), no gene assigned.
- 3-Octaprenyl-4-hydroxybenzoate + H+ => 2-Octaprenylphenol + CO2 in the cytosol. Octaprenyl-hydroxybenzoate decarboxylase (EC 4.1.1.-), no gene assigned.
- 2-Octaprenylphenol + 0.5 O2 => 2-Octaprenyl-6-hydroxyphenol in the cytosol. 2-Octaprenylphenol hydroxylase, encoded by 999413.4.peg.3182.
- 2-Octaprenyl-6-hydroxyphenol + S-Adenosyl-L-methionine => 2-Octaprenyl-6-methoxyphenol + S-Adenosyl-L-homocysteine + H+ in the cytosol. 2-octaprenyl-6-hydroxyphenol methylase (EC 2.1.1.222, 2.1.1.64), no gene assigned.
- 2-Octaprenyl-6-methoxyphenol + 2 ATP + 3 H2O + NAD+ => 2-Octaprenyl-6-methoxy-1,4-benzoquinol + 2 ADP + 3 H+ + NADH + 2 phosphate in the cytosol. 2-octaprenyl-6-methoxyphenol hydroxylase (anaerobic) (EC 1.14.13.-), no gene assigned.
- 2-Octaprenyl-6-methoxy-1,4-benzoquinol + S-Adenosyl-L-methionine => 2-Octaprenyl-3-methyl-6-methoxy- 1,4-benzoquinol + S-Adenosyl-L-homocysteine + H+ in the cytosol. 2-Octaprenyl-6-methoxy-benzoquinol methylase (EC 2.1.1.201), no gene assigned.
- 2-Octaprenyl-3-methyl-6-methoxy- 1,4-benzoquinol + 2 ATP + 3 H2O + NAD+ => 2-Octaprenyl-3-methyl-5-hydroxy-6-methoxy-1,4-benzoquinol + 2 ADP + 3 H+ + NADH + 2 phosphate in the cytosol. 2-Octaprenyl-3-methyl-6-methoxy-1,4-benzoquinol hydroxylase (anaerobic) (EC 1.14.13.-), no gene assigned.
- 2-Octaprenyl-3-methyl-5-hydroxy-6-methoxy-1,4-benzoquinol + S-Adenosyl-L-methionine => S-Adenosyl-L-homocysteine + H+ + Ubiquinol-8 in the cytosol. 3-Dimethylubiquinonol 3-methyltransferase (EC 2.1.1.64), no gene assigned.
- 2-Octaprenylphenol + 2 ATP + 3 H2O + NAD+ => 2-Octaprenyl-6-hydroxyphenol + 2 ADP + 3 H+ + NADH + 2 phosphate in the cytosol. 2-Octaprenylphenol hydroxylase (anaerobic), no gene assigned.